BiGGr 300267_13: Arginine and Proline Metabolism
Organism: Shigella dysenteriae Sd197 (genome 300267.13)
39 reactions and 38 genes.

reaction | equation | compartment | EC | gene rule | PMID
ACODA: acetylornithine deacetylase | N(2)-acetyl-L-ornithine + H2O → acetate + L-ornithinium(1+) | cytosol | 3.5.1.14, 3.5.1.16 | FGGLJMMG_04121 | -
OCBT2i: ornithine carbamoyltransferase | carbamoyl phosphate(2-) + L-ornithinium(1+) ⇌ L-citrulline + hydron + phosphate | cytosol | - | FGGLJMMG_04641 or FGGLJMMG_04641 | -
ARGSS: argininosuccinate synthase | L-aspartate(1-) + ATP(4-) + L-citrulline → adenosine 5'-monophosphate(2-) + (N(omega)-L-arginino)succinate(1-) + hydron + diphosphate(3-) | cytosol | 6.3.4.5 | FGGLJMMG_03657 | -
ARGSL: argininosuccinate lyase | (N(omega)-L-arginino)succinate(1-) ⇌ L-argininium(1+) + fumarate(2-) | cytosol | 4.3.2.1 | FGGLJMMG_04124 | -
ARGDC: arginine decarboxylase | L-argininium(1+) + hydron → agmatinium(2+) + CO2 | cytosol | 4.1.1.19 | FGGLJMMG_04443 | -
AGMT: agmatinase | agmatinium(2+) + H2O → 1,4-butanediammonium + carbamimidic acid | cytosol | 3.5.3.11 | FGGLJMMG_03430 | -
PTRCTA: Putrescine Transaminase | 2-oxoglutarate(2-) + 1,4-butanediammonium → 4-ammoniobutanal + L-glutamate(1-) | cytosol | 2.6.1.29, 2.6.1.82 | FGGLJMMG_03559 | -
ABUTD: Aminobutyraldehyde dehydrogenase | 4-ammoniobutanal + H2O + NAD(1-) → gamma-aminobutyric acid + 2 hydron + NADH(2-) | cytosol | 1.2.1.-, 1.2.1.19, 1.2.1.3 | FGGLJMMG_01884 | -
ABTA: 4-aminobutyrate transaminase | gamma-aminobutyric acid + 2-oxoglutarate(2-) → L-glutamate(1-) + 4-oxobutanoate | cytosol | 2.6.1.19 | FGGLJMMG_03131 or FGGLJMMG_02125 | -
ACOTA: acetylornithine transaminase | N(2)-acetyl-L-ornithine + 2-oxoglutarate(2-) ⇌ 2-acetamido-5-oxopentanoate + L-glutamate(1-) | cytosol | 2.6.1.11 | FGGLJMMG_01652 or FGGLJMMG_03832 or FGGLJMMG_03131 or FGGLJMMG_02125 | -
AGPR: N-acetyl-g-glutamyl-phosphate reductase | 2-acetamido-5-oxopentanoate + NADP(3-) + phosphate ⇌ N-acetyl-L-gamma-glutamyl phosphate(3-) + hydron + NADPH(4-) | cytosol | 1.2.1.38 | FGGLJMMG_04122 | -
G5SD: glutamate-5-semialdehyde dehydrogenase | L-gamma-glutamyl phosphate(2-) + hydron + NADPH(4-) → L-glutamic 5-semialdehyde zwitterion + NADP(3-) + phosphate | cytosol | 1.2.1.41 | FGGLJMMG_00509 | -
G5SADs: L-glutamate 5-semialdehyde dehydratase (spontaneous) | L-glutamic 5-semialdehyde zwitterion → H2O + hydron + (S)-1-pyrroline-5-carboxylate | cytosol | - | none (spontaneous) | -
ADMDC: adenosylmethionine decarboxylase | (S)-S-adenosyl-L-methionine + hydron → S-adenosylmethioninaminium + CO2 | cytosol | 4.1.1.50 | FGGLJMMG_00026 | -
SPMS: spermidine synthase | S-adenosylmethioninaminium + 1,4-butanediammonium → 5'-S-methyl-5'-thioadenosine + hydron + spermidine(3+) | cytosol | 2.5.1.16 | FGGLJMMG_00027 | -
MTAN: methylthioadenosine nucleosidase | 5'-S-methyl-5'-thioadenosine + H2O → S-methyl-5-thio-D-ribofuranose + adenine | cytosol | 3.2.2.16, 3.2.2.9 | FGGLJMMG_00183 | -
P5CR: pyrroline-5-carboxylate reductase | 2 hydron + NADPH(4-) + (S)-1-pyrroline-5-carboxylate → NADP(3-) + L-proline | cytosol | 1.5.1.2 | FGGLJMMG_00382 | -
SSALy: succinate-semialdehyde dehydrogenase (NADP) | H2O + NADP(3-) + 4-oxobutanoate → 2 hydron + NADPH(4-) + succinate(2-) | cytosol | 1.2.1.16, 1.2.1.79 | FGGLJMMG_01774 | -
SADH: Succinylarginine dihydrolase | 2 H2O + 2 hydron + N(2)-(3-carboxylatopropionyl)-L-arginine(1-) → CO2 + 2 ammonium + N(2)-succinyl-L-ornithinate(1-) | cytosol | 3.5.3.23 | FGGLJMMG_01658 | -
SOTA: Succinylornithine transaminase | 2-oxoglutarate(2-) + N(2)-succinyl-L-ornithinate(1-) → L-glutamate(1-) + N-succinyl-L-glutamic 5-semialdehyde(2-) | cytosol | 2.6.1.81 | FGGLJMMG_01652 | -
GLU5K: glutamate 5-kinase | ATP(4-) + L-glutamate(1-) → ADP(3-) + L-gamma-glutamyl phosphate(2-) | cytosol | 2.7.2.11 | FGGLJMMG_00510 | -
ACGS: N-acetylglutamate synthase | acetyl-CoA(4-) + L-glutamate(1-) → N-acetyl-L-glutamate(2-) + coenzyme A(4-) + hydron | cytosol | 2.3.1.1 | FGGLJMMG_03327 | -
ACGK: acetylglutamate kinase | N-acetyl-L-glutamate(2-) + ATP(4-) → N-acetyl-L-gamma-glutamyl phosphate(3-) + ADP(3-) | cytosol | 2.7.2.8 | FGGLJMMG_04123 | -
ORNDC: Ornithine Decarboxylase | hydron + L-ornithinium(1+) → CO2 + 1,4-butanediammonium | cytosol | 4.1.1.17 | FGGLJMMG_03400 | -
__Ecoli_panGEMs__GHBDHx: Gamma-hydroxybutyrate dehydrogenase (NADH) | hydron + NADH(2-) + 4-oxobutanoate ⇌ Gamma-hydroxybutyrate + NAD(1-) | cytosol | - | GAP | -
SSALx: succinate-semialdehyde dehydrogenase (NAD) | H2O + NAD(1-) + 4-oxobutanoate → 2 hydron + NADH(2-) + succinate(2-) | cytosol | 1.2.1.16, 1.2.1.24 | FGGLJMMG_01774 | -
P5CD: 1-pyrroline-5-carboxylate dehydrogenase | 2 H2O + NAD(1-) + (S)-1-pyrroline-5-carboxylate → L-glutamate(1-) + hydron + NADH(2-) | cytosol | 1.2.1.88, 1.5.1.12 | FGGLJMMG_01060 | -
SGSAD: Succinylglutamic semialdehyde dehydrogenase | H2O + NAD(1-) + N-succinyl-L-glutamic 5-semialdehyde(2-) → 2 hydron + NADH(2-) + N-(3-carboxylatopropanoyl)-L-glutamate(3-) | cytosol | 1.2.1.71 | FGGLJMMG_01657 | -
SGDS: Succinylglutamate desuccinylase | H2O + N-(3-carboxylatopropanoyl)-L-glutamate(3-) → L-glutamate(1-) + succinate(2-) | cytosol | 3.5.1.96 | FGGLJMMG_01660 | -
PROD3: Proline dehydrogenase (q8) | L-proline + ubiquinone-8 → hydron + (S)-1-pyrroline-5-carboxylate + ubiquinol-8 | cytosol | - | FGGLJMMG_01060 | -
GSPMDS: Glutathionylspermidine synthetase | ATP(4-) + glutathionate(1-) + spermidine(3+) → ADP(3-) + glutathionylspermidinium(2+) + hydron + phosphate | cytosol | 6.3.1.8, 6.3.1.9 | FGGLJMMG_03377 | -
GSPMDA: Glutathionylspermidine amidase | glutathionylspermidinium(2+) + H2O → glutathionate(1-) + spermidine(3+) | cytosol | 3.5.1.-, 3.5.1.78 | FGGLJMMG_03377 | -
SPMDAT1: Spermidine acetyltransferase | acetyl-CoA(4-) + spermidine(3+) → N(1)-acetylspermidinium(2+) + coenzyme A(4-) + hydron | cytosol | 2.3.1.57 | FGGLJMMG_01710 | -
SPMDAT2: Spermidine acetyltransferase (N8) | acetyl-CoA(4-) + spermidine(3+) → coenzyme A(4-) + hydron + N(8)-acetylspermidinium(2+) | cytosol | 2.3.1.57, 2.6.1.29 | FGGLJMMG_01710 | -
APCS: aminopropylcadaverine synthase | cadaverine(2+) + S-adenosylmethioninaminium → 5'-S-methyl-5'-thioadenosine + hydron + aminopropylcadaverine(3+) | cytosol | 2.5.1, 2.5.1.16 | FGGLJMMG_00027 | -
AST: Arginine succinyltransferase | L-argininium(1+) + succinyl-CoA(5-) → coenzyme A(4-) + hydron + N(2)-(3-carboxylatopropionyl)-L-arginine(1-) | cytosol | 2.3.1.109 | FGGLJMMG_01656 | -
CBPS: carbamoyl-phosphate synthase (glutamine-hydrolysing) | 2 ATP(4-) + L-glutamine + hydrogencarbonate + H2O → 2 ADP(3-) + carbamoyl phosphate(2-) + L-glutamate(1-) + 2 hydron + phosphate | cytosol | 6.3.5.5 | FGGLJMMG_00051 and FGGLJMMG_00052 | -
ARGDCpp: arginine decarboxylase | L-argininium(1+) + hydron → agmatinium(2+) + CO2 | periplasm | 4.1.1.19 | FGGLJMMG_03425 | -
AMPTASEPG: aminopeptidase (pro-gly) | H2O + L-prolinylglycine zwitterion → glycine + L-proline | cytosol | - | FGGLJMMG_02990 or FGGLJMMG_02550 or FGGLJMMG_04652 or FGGLJMMG_00515 | -